AGORA2 Escherichia coli P0302293 10: NAD metabolism
Organism: Escherichia coli P0302293 10
18 reactions and 16 genes.

reaction | equation | compartment | EC | gene rule | PMID
ASPO1: L-aspartate oxidase | L-aspartate + H2O + O2 => Hydrogen peroxide + Ammonium + Oxaloacetate | cytosol | 1.4.3.16 | ECP030229310_RS16595 | -
ASPO5: L-aspartate oxidase | L-aspartate + Fumarate => H+ + Iminoaspartate + Succinate | cytosol | 1.4.3.16 | - | -
QULNS: quinolinate synthase | Dihydroxyacetone phosphate + Iminoaspartate => 2 H2O + phosphate + quinolinate(2-) | cytosol | 4.1.99.- | 1116079.3.1179.peg | -
NNDPR: Nicotinate-Nucleotide Diphosphorylase (Carboxylating) | 2 H+ + 5-Phospho-alpha-D-ribose 1-diphosphate + quinolinate(2-) => CO2 + Nicotinate D-ribonucleotide + Diphosphate | cytosol | 2.4.2.19 | 1116079.3.569.peg | -
NNATr: Nicotinate-Nucleotide Adenylyltransferase | ATP + H+ + Nicotinate D-ribonucleotide => Deamino-NAD+ + Diphosphate | cytosol | 2.7.7.1, 2.7.7.18 | 1116079.3.1084_4.peg | -
NADS1: NAD synthase (nh3) | ATP + Deamino-NAD+ + Ammonium => AMP + H+ + NAD+ + Diphosphate | cytosol | 6.3.1.5, 6.3.5.1 | 1116079.3.2309.peg | -
NNDMBRT: Nicotinate-nucleotide dimethylbenzimidazole phosphoribosyltransferase | 5,6-Dimethylbenzimidazole + Nicotinate D-ribonucleotide => N1-(5-Phospho-alpha-D-ribosyl)-5,6-dimethylbenzimidazole + H+ + Nicotinate | cytosol | 2.4.2.21 | ECP030229310_RS13780 | -
NAPRT: NAPRTase | H+ + Nicotinate + 5-Phospho-alpha-D-ribose 1-diphosphate => Nicotinate D-ribonucleotide + Diphosphate | cytosol | 2.4.2.11 | ECP030229310_RS07985 | -
NT5C: Nicotinate D-Ribonucleotide Phosphohydrolase | H2O + Nicotinate D-ribonucleotide => Nicotinate D-ribonucleoside + phosphate | cytosol | 3.1.3.-, 3.1.3.5 | ECP030229310_RS05140 | -
NP1_r: nucleotide phosphatase | H+ + Nicotinate + alpha-D-Ribose 1-phosphate <=> Nicotinate D-ribonucleoside + phosphate | cytosol | 2.4.2.1 | ECP030229310_RS26160 | -
ASPO6: L-aspartate oxidase | L-aspartate + O2 => Hydrogen peroxide + H+ + Iminoaspartate | cytosol | 1.4.3.16 | 1116079.3.3142.peg | -
NADK: NAD Kinase | ATP + NAD+ => ADP + H+ + NADP+ | cytosol | 2.7.1.23 | ECP030229310_RS16790 | -
NADK2: NAD kinase (dTTP) | dTTP + NAD+ => dTDP + H+ + NADP+ | cytosol | 2.7.1.23 | ECP030229310_RS16790 | -
NMNAT: nicotinamide-nucleotide adenylyltransferase | ATP + H+ + NMN => NAD+ + Diphosphate | cytosol | 2.7.7.1, 2.7.7.18 | ECP030229310_RS26190 | -
NMNPH: NMN phosphatase | ADP + H+ + NMN => ATP + N-Ribosylnicotinamide | cytosol | 3.1.3.2 | ECP030229310_RS26190 | -
PNP: Purine-Nucleoside Phosphorylase | phosphate + N-Ribosylnicotinamide <=> H+ + Nicotinamide + alpha-D-Ribose 1-phosphate | cytosol | 2.4.2.-, 2.4.2.1 | ECP030229310_RS26160 | -
NNAM: nicotinamidase | H2O + Nicotinamide => Nicotinate + Ammonium | cytosol | 3.5.1.19 | ECP030229310_RS12460 | -
THD1: NAD(P) transhydrogenase (B-specific) | NAD+ + NADPH <=> NADH + NADP+ | cytosol | 1.6.1.1 | ECP030229310_RS23790 or ECP030229310_RS11580 or ECP030229310_RS11575 | -

Genes: ECP030229310_RS16595, 1116079.3.3142.peg, ECP030229310_RS16790, 1116079.3.2309.peg, ECP030229310_RS07985, ECP030229310_RS26190, ECP030229310_RS12460, 1116079.3.1084_4.peg, ECP030229310_RS13780, 1116079.3.569.peg, ECP030229310_RS26160, ECP030229310_RS05140, 1116079.3.1179.peg, ECP030229310_RS23790, ECP030229310_RS11580, ECP030229310_RS11575